Valine, leucine, and isoleucine metabolism in an organism or community that the file does not name
Subsystem of ModelinRefCondition_dgdg182_9_12_c (bgoli/cbmpy-dev), a genome-scale metabolic model of an organism or community that the file does not name. It holds 14 reactions.
The model file names no subsystems; reactions are grouped by the subsystem or pathway that their identifiers have in BiGG, VMH, KEGG or MetaCyc, so a group may be only a fragment of its pathway.

1. 3-isopropylmalate dehydrogenase reversible, EC 1.1.1.85
   Nicotinamide adenine dinucleotide + 3-Carboxy-2-hydroxy-4-methylpentanoate -> H+ + Nicotinamide adenine dinucleotide - reduced + 3-Carboxy-4-methyl-2-oxopentanoate  (cytosol)

2. 2-Oxo-4-methyl-3-carboxypentanoate decarboxylation, EC 1.1.1.85
   H+ + 3-Carboxy-4-methyl-2-oxopentanoate -> CO2 + 4-Methyl-2-oxopentanoate  (cytosol)

3. leucine transaminase (irreversible), EC 2.6.1.42, 2.6.1.6, 2.6.1.67
   L-Glutamate + 4-Methyl-2-oxopentanoate -> 2-Oxoglutarate + L-Leucine  (cytosol)

4. valine transaminase, EC 2.6.1.42, 2.6.1.6
   2-Oxoglutarate + L-Valine <-> L-Glutamate + 3-Methyl-2-oxobutanoate  (cytosol)

5. 2-isopropylmalate synthase, EC 2.3.3.13
   H2O + Acetyl-CoA + 3-Methyl-2-oxobutanoate -> H+ + Coenzyme A + 3-Carboxy-3-hydroxy-4-methylpentanoate  (cytosol)

6. 2-isopropylmalate hydratase, EC 4.2.1.33
   H2O + 2-Isopropylmaleate <-> 3-Carboxy-3-hydroxy-4-methylpentanoate  (cytosol)

7. leucine transaminase, EC 2.6.1.42, 2.6.1.6, 2.6.1.67
   2-Oxoglutarate + L-Leucine <-> L-Glutamate + 4-Methyl-2-oxopentanoate  (cytosol)

8. isoleucine transaminase, EC 2.6.1.42
   2-Oxoglutarate + L-Isoleucine <-> L-Glutamate + (S)-3-Methyl-2-oxopentanoate  (cytosol)

9. Dihydroxy-acid dehydratase (2,3-dihydroxy-3-methylpentanoate), EC 4.2.1.9
   (R)-2,3-Dihydroxy-3-methylpentanoate -> H2O + (S)-3-Methyl-2-oxopentanoate  (cytosol)

10. acetolactate synthase, EC 2.2.1.6
   H+ + 2 Pyruvate -> CO2 + (S)-2-Acetolactate  (cytosol)

11. L-threonine deaminase, EC 4.3.1.19
   L-Threonine -> Ammonium + 2-Oxobutanoate  (cytosol)

12. 2-aceto-2-hydroxybutanoate synthase, EC 2.2.1.6
   H+ + Pyruvate + 2-Oxobutanoate -> CO2 + (S)-2-Aceto-2-hydroxybutanoate  (cytosol)

13. 3-isopropylmalate dehydratase, EC 4.2.1.33
   3-Carboxy-2-hydroxy-4-methylpentanoate <-> H2O + 2-Isopropylmaleate  (cytosol)

14. dihydroxy-acid dehydratase (2,3-dihydroxy-3-methylbutanoate), EC 4.2.1.9
   (R)-2,3-Dihydroxy-3-methylbutanoate -> H2O + 3-Methyl-2-oxobutanoate  (cytosol)